Arachidonic acid metabolism in Azospirillum lipoferum (strain 4B)
Subsystem of Path2Models BMID000000140356, a genome-scale metabolic model of Azospirillum lipoferum (strain 4B). It holds 3 reactions and 3 genes.
The model assigns no subsystems; reactions are grouped by the KEGG pathway of their KEGG reaction, so a group may be only a fragment of its pathway. Arrows are two-way because the pipeline did not curate directions.

1. Glutathione: 15-HPETE oxidoreductase, EC 1.11.1.9
   15(S)-HPETE(1-) + 2 glutathione ⇌ glutathione disulfide(2-) + H2O + 15(S)-HETE(1-)  (intracellular)
   Genes: AZOLI_3135
   KEGG R07035

2. Glutathione: 5-HPETE oxidoreductase, EC 1.11.1.9
   2 glutathione + 5(S)-HPTE ⇌ glutathione disulfide(2-) + H2O + 5-hydroxy-6E,8Z,11Z,14Z-icosatetraenoate  (intracellular)
   Genes: AZOLI_3135
   KEGG R07034

3. (5-Glutamyl)-peptide:amino-acid 5-glutamyltransferase, EC 2.3.2.2
   H(+) + an L-amino acid + leukotriene C4 ⇌ 5-L-glutamyl amino acid + leukotriene D4  (intracellular)
   Genes: AZOLI_2451 or AZOLI_p40429
   KEGG R03867